One subsystem of Lactobacillus reuteri MM4-1A (Tjmoutinho/Lactobacillus), a genome-scale metabolic model of Limosilactobacillus reuteri MM4-1A: 3 reactions and 2 genes.
The model file names no subsystems; reactions are grouped by the subsystem or pathway that their identifiers have in BiGG, VMH, KEGG or MetaCyc, so a group may be only a fragment of its pathway.

1. trans-2-Methyl-5-isopropylhexa-2,5-dienal dehydrogenase, EC 1.2.1.-
   H2O + NAD + trans-2-Methyl-5-isopropylhexa-2,5-dienal <=> NADH + 2 H+ + trans-2-Methyl-5-isopropylhexa-2,5-dienoic acid  (cytosol)
   Genes: 548485_._3_._peg_._1012

2. cis-2-Methyl-5-isopropylhexa-2,5-dienal dehydrogenase, EC 1.2.1.-
   H2O + NAD + cis-2-Methyl-5-isopropylhexa-2,5-dienal <=> NADH + 2 H+ + cis-2-Methyl-5-isopropylhexa-2,5-dienoic acid  (cytosol)
   Genes: 548485_._3_._peg_._1012

3. rxn04238, EC 3.7.1.-
   H2O + 4-Isopropenyl-2-oxy-cyclohexanecarboxyl-CoA <=> H+ + 3-Isopropenylpimelyl-CoA  (cytosol)
   Genes: 548485_._3_._peg_._124

Genes: 548485_._3_._peg_._1012, 548485_._3_._peg_._124

Subsystem: Limonene and pinene degradation